One subsystem of AGORA2 Escherichia coli 2872800, a genome-scale metabolic model of Escherichia coli 2872800, version 2.01: 3 reactions and 2 genes.

- CoA + 3-Oxoadipyl-CoA -> Acetyl-CoA + Succinyl-CoA in the cytosol. 3-oxoadipyl-CoA thiolase (EC 2.3.1.174), no gene assigned.
- cis-1,2-dihydroxycyclohexa-3,5-diene-1-carboxylate + NAD+ -> Catechol + CO2 + H+ + NADH in the cytosol. 1,2-dihydrodihydroxybenzoate dehydrogenase (EC 1.3.1.25), encoded by WP_000347652.1. MetaNetX MNXR989.
- Benzoylformate + H+ <-> Benzaldehyde + CO2 in the cytosol. benzoylformate carboxy-lyase, encoded by EC2872800_RS13290.

Genes: WP_000347652.1, EC2872800_RS13290

Subsystem: Benzoate degradation